AGORA2 Campylobacter coli 2553: Miscellaneous
Organism: Campylobacter coli 2553
11 reactions and 16 genes.

1. ADP:alpha-D-aldose-1-phosphate adenylyltransferase
   ADP + beta-L-Aldose 1-phosphate <=> ADP-aldose + phosphate  (cytosol)
   Genes: WP_002779206.1 or WP_002789756.1

2. Amide hydrolase
   Amide + H2O <=> R total + Ammonium  (cytosol)
   Genes: CCO106_RS03270

3. cyclic 2,3-diphosphoglycerate synthase
   2,3-bisphosphonato-D-glycerate(5-) + ATP + H+ <=> ADP + Cyclic 2,3-bisphospho-D-glycerate + phosphate  (cytosol)
   Genes: CCO106_RS08395

4. D-Glyceraldehyde 3-phosphate phosphatase
   L-arginine + Glyceraldehyde 3-phosphate <=> H+ + L-N2-(2-Carboxyethyl)arginine + phosphate  (cytosol)
   Genes: WP_002789947.1 or CCO106_RS06935

5. Carboxylic Acid Dissociation, EC 4.2.1.1
   CO2 + H2O <=> H+ + Bicarbonate  (cytosol)
   Genes: CCO106_RS05180 or FOC43_RS06325 [WP_002777974.1]

6. Aminoacyl-tRNA Aminoacylhydrolase, EC 3.1.1.29
   N-Substituted-Aminoacyl-tRNA + H2O => N-Substituted-Amino-Acid + tRNA  (cytosol)
   Genes: CCO106_RS09075

7. alcohol:NAD+ oxidoreductase
   2-Hydroxymethylnaphthalene + NAD+ <=> 2-Naphthaldehyde + H+ + NADH  (cytosol)
   Genes: CCO106_RS03715 or WP_002789702.1

8. alcohol:NAD+ oxidoreductase
   1-Hydroxymethylnaphthalene + NAD+ <=> 1-Naphthaldehyde + H+ + NADH  (cytosol)
   Genes: WP_002789702.1 or CCO106_RS03715

9. primary_alcohol:NAD+ oxidoreductase
   Primary alcohol + NAD+ <=> Aldehyde + H+ + NADH  (cytosol)
   Genes: WP_002789702.1 or CCO106_RS03715

10. Peroxidase (Multiple Substrates), EC 1.11.1.21, 1.11.1.6, 1.11.1.7
   Hydrogen peroxide + methanol => formaldehyde + 2 H2O  (cytosol)
   Genes: (WP_002789607.1 or WP_002790399.1 or CCO106_RS03670 or CCO106_RS09240) or FOC43_RS05790 [WP_002778213.1]

11. Secondary_alcohol:NAD+ oxidoreductase
   Secondary alcohol + NAD+ <=> H+ + Ketone + NADH  (cytosol)
   Genes: WP_002789702.1 or CCO106_RS03715